A KEGG organism pathway
Organism: Shewanella amazonensis (Prokaryotes > Bacteria > other Gammaproteobacteria > Shewanella) (part 5 of 8)
The steps and any description are KEGG's general ones. This genome's genes are matched to them by orthology.

## Reaction sequence 69
(6) Orotidine 5'-phosphate <=> UMP. Orotidine 5'-phosphate <=> UMP + CO2 (R00965, EC 4.1.1.23). Catalysed by orotidine-5'-phosphate decarboxylase: Sama_1740.

## Reaction sequence 70
(1) L-Valine <=> 3-Methyl-2-oxobutanoic acid. Reaction R01214 (Sama_3299), as in step 5 of reaction sequence 7.
(2) 3-Methyl-2-oxobutanoic acid <=> 2-Dehydropantoate. 5,10-Methylenetetrahydrofolate + 3-Methyl-2-oxobutanoic acid + H2O <=> Tetrahydrofolate + 2-Dehydropantoate (R01226, EC 2.1.2.11). Catalysed by 3-methyl-2-oxobutanoate hydroxymethyltransferase: Sama_0776.
(3) 2-Dehydropantoate <=> (R)-Pantoate. (R)-Pantoate + NADP+ <=> 2-Dehydropantoate + NADPH + H+ (R02472, EC 1.1.1.169). Catalysed by 2-dehydropantoate 2-reductase: Sama_2559.
(4) New starting compound: L-Aspartate <=> beta-Alanine. L-Aspartate <=> beta-Alanine + CO2 (R00489, EC 4.1.1.11). Catalysed by aspartate 1-decarboxylase: Sama_1200.
(5) (R)-Pantoate + beta-Alanine <=> Pantothenate. ATP + (R)-Pantoate + beta-Alanine <=> AMP + Diphosphate + Pantothenate (R02473, EC 6.3.2.1). Catalysed by pantoate--beta-alanine ligase: Sama_0775.

## Reaction sequence 71 (genes listed for only part of it)
(1) Nitrate <=> Nitrite. Nitrite + Acceptor + H2O <=> Nitrate + Reduced acceptor (R00798, EC 1.7.99.-). Catalysed by nitrate reductase (cytochrome): Sama_1622, Sama_2983; nitrate reductase (cytochrome), electron transfer subunit: Sama_1623, Sama_2986.
Alternative to step 1: Nitrate <=> Nitrite. 2 Ferrocytochrome + Nitrate <=> 2 Ferricytochrome + Nitrite + H2O (R03071, EC 1.9.6.1). Catalysed by nitrate reductase (cytochrome): Sama_1622, Sama_2983.
(2) Nitrite <=> Nitric oxide. Nitric oxide + H2O + Ferricytochrome c <=> Nitrite + Ferrocytochrome c + H+ (R00783, EC 1.7.2.1). Catalysed by nitrite reductase (NO-forming): Sama_2681. Alternatively: Nitric oxide + H2O + Oxidized azurin <=> Nitrite + Reduced azurin + H+ (R00785, EC 1.7.2.1). Catalysed by nitrite reductase (NO-forming): Sama_2681.
(3) Nitric oxide <=> Nitrous oxide. 2 Nitric oxide + 2 Ferrocytochrome c + 2 H+ <=> Nitrous oxide + 2 Ferricytochrome c + H2O (R00294, EC 1.7.2.5). Catalysed by nitric oxide reductase subunit B: Sama_0728.
(4) Nitrous oxide <=> Nitrogen. Reaction R02804. No gene is listed for this step.

## Reaction sequence 72 (genes listed for only part of it)
(1) Sedoheptulose 7-phosphate <=> D-glycero-beta-D-manno-Heptose 7-phosphate (R05645, EC 5.3.1.28). Catalysed by D-sedoheptulose 7-phosphate isomerase: Sama_3356.
(2) D-glycero-beta-D-manno-Heptose 7-phosphate <=> D-glycero-beta-D-manno-Heptose 1,7-bisphosphate. ATP + D-glycero-beta-D-manno-Heptose 7-phosphate <=> ADP + D-glycero-beta-D-manno-Heptose 1,7-bisphosphate (R05646, EC 2.7.1.167). Catalysed by D-beta-D-heptose 7-phosphate kinase / D-beta-D-heptose 1-phosphate adenosyltransferase: Sama_0731.
(3) D-glycero-beta-D-manno-Heptose 1,7-bisphosphate <=> D-glycero-beta-D-manno-Heptose 1-phosphate. D-glycero-beta-D-manno-Heptose 1,7-bisphosphate + H2O <=> D-glycero-beta-D-manno-Heptose 1-phosphate + Orthophosphate (R05647, EC 3.1.3.82). Catalysed by D-glycero-D-manno-heptose 1,7-bisphosphate phosphatase: Sama_1535.
(4) D-glycero-beta-D-manno-Heptose 1-phosphate <=> ADP-D-glycero-beta-D-manno-heptose. ATP + D-glycero-beta-D-manno-Heptose 1-phosphate <=> Diphosphate + ADP-D-glycero-beta-D-manno-heptose (R05644, EC 2.7.7.70). Catalysed by D-beta-D-heptose 7-phosphate kinase / D-beta-D-heptose 1-phosphate adenosyltransferase: Sama_0731.
(5) ADP-D-glycero-beta-D-manno-heptose <=> ADP-L-glycero-beta-D-manno-heptose. Reaction R05176. No gene is listed for this step.

## Reaction sequence 73 (genes listed for only part of it)
(1) Acetyl-CoA <=> Malonyl-CoA. ATP + Acetyl-CoA + HCO3- <=> ADP + Orthophosphate + Malonyl-CoA (R00742, EC 6.4.1.2). Catalysed by acetyl-CoA carboxylase, biotin carboxylase subunit: Sama_3196; acetyl-CoA carboxylase biotin carboxyl carrier protein: Sama_3195.
(2) Malonyl-CoA <=> Malonyl-[acyl-carrier protein]. Malonyl-CoA + Acyl-carrier protein <=> CoA + Malonyl-[acyl-carrier protein] (R01626, EC 2.3.1.39). Catalysed by [acyl-carrier-protein] S-malonyltransferase: Sama_1981.
(3) From the substrate of step 1: Acetyl-CoA <=> Acetyl-[acyl-carrier protein]. Reaction R01624. No gene is listed for this step.
(4) Acetyl-[acyl-carrier protein] + Malonyl-[acyl-carrier protein] <=> Acetoacetyl-[acp]. Reaction R04355 (Sama_2154, Sama_3391, Sama_1978, Sama_3394), as in step 1 of reaction sequence 1.
Alternative to steps 3-4: Acetyl-CoA + Malonyl-[acyl-carrier protein] <=> Acetoacetyl-[acp]. Acetyl-CoA + Malonyl-[acyl-carrier protein] <=> Acetoacetyl-[acp] + CoA + CO2 (R10707, EC 2.3.1.180). Catalysed by 3-oxoacyl-[acyl-carrier-protein] synthase III: Sama_1527, Sama_1982.

## Reaction sequence 74 (genes listed for only part of it)
(1) L-Arginine <=> N2-Succinyl-L-arginine. Succinyl-CoA + L-Arginine <=> CoA + N2-Succinyl-L-arginine (R00832, EC 2.3.1.109). Catalysed by arginine N-succinyltransferase: Sama_1627, Sama_3010.
(2) N2-Succinyl-L-arginine <=> N2-Succinyl-L-ornithine. N2-Succinyl-L-arginine + 2 H2O <=> N2-Succinyl-L-ornithine + CO2 + 2 Ammonia (R04189, EC 3.5.3.23). Catalysed by succinylarginine dihydrolase: Sama_1321.
(3) N2-Succinyl-L-ornithine <=> N-Succinyl-L-glutamate 5-semialdehyde. Reaction R04217. No gene is listed for this step.
(4) N-Succinyl-L-glutamate 5-semialdehyde <=> N-Succinyl-L-glutamate. N-Succinyl-L-glutamate 5-semialdehyde + NAD+ + H2O <=> N-Succinyl-L-glutamate + NADH + H+ (R05049, EC 1.2.1.71). Catalysed by succinylglutamic semialdehyde dehydrogenase: Sama_1626, Sama_3009.
(5) N-Succinyl-L-glutamate <=> L-Glutamate. N-Succinyl-L-glutamate + H2O <=> L-Glutamate + Succinate (R00411, EC 3.5.1.96). Catalysed by succinylglutamate desuccinylase: Sama_1708.

## Reaction sequence 75 (genes listed for only part of it)
(1) AMP <=> IMP. Reaction R00181. No gene is listed for this step.
(2) IMP <=> Inosine. IMP + H2O <=> Inosine + Orthophosphate (R01126, EC 3.1.3.5, 3.1.3.-). Catalysed by 5'-nucleotidase: Sama_2370; 5'-nucleotidase: Sama_2099; 5'/3'-nucleotidase: Sama_1041; 5'-nucleotidase / UDP-sugar diphosphatase: Sama_2021; GMP/IMP 5'-nucleotidase: Sama_0182.
(3) From the substrate of step 1: AMP <=> Adenosine. AMP + H2O <=> Adenosine + Orthophosphate (R00183, EC 3.1.3.5). Catalysed by 5'-nucleotidase: Sama_2370; 5'-nucleotidase: Sama_2099; 5'/3'-nucleotidase: Sama_1041; 5'-nucleotidase / UDP-sugar diphosphatase: Sama_2021.
(4) Adenosine <=> Inosine. Adenosine + H2O <=> Inosine + Ammonia (R01560, EC 3.5.4.4). Catalysed by adenosine deaminase: Sama_0085; purine-nucleoside/S-methyl-5'-thioadenosine phosphorylase / adenosine deaminase: Sama_2604.
(5) Inosine <=> Hypoxanthine. Inosine + Orthophosphate <=> Hypoxanthine + alpha-D-Ribose 1-phosphate (R01863, EC 2.4.2.1). Catalysed by purine-nucleoside phosphorylase: Sama_0976; purine-nucleoside/S-methyl-5'-thioadenosine phosphorylase / adenosine deaminase: Sama_2604; purine/pyrimidine-nucleoside phosphorylase: Sama_3424.
(6) Hypoxanthine <=> Xanthine. Reaction R01768 or R01769. No gene is listed for this step.
(7) Xanthine <=> Urate. Reaction R02103 or R02107. No gene is listed for this step.

## Reaction sequence 76 (genes listed for only part of it)
(1) UDP-N-acetyl-alpha-D-glucosamine <=> UDP-N-acetyl-2-amino-2-deoxy-D-glucuronate. UDP-N-acetyl-alpha-D-glucosamine + 2 NAD+ + H2O <=> UDP-N-acetyl-2-amino-2-deoxy-D-glucuronate + 2 NADH + 2 H+ (R00421, EC 1.1.1.136). Catalysed by UDP-N-acetyl-D-glucosamine/UDP-N-acetyl-D-galactosamine dehydrogenase: Sama_2260.
(2) UDP-N-acetyl-2-amino-2-deoxy-D-glucuronate <=> UDP-2-acetamido-2-deoxy-alpha-D-ribo-hex-3-uluronate. UDP-N-acetyl-2-amino-2-deoxy-D-glucuronate + NAD+ <=> UDP-2-acetamido-2-deoxy-alpha-D-ribo-hex-3-uluronate + NADH + H+ (R10140, EC 1.1.1.335). Catalysed by UDP-N-acetyl-2-amino-2-deoxyglucuronate dehydrogenase: Sama_2259.
(3) UDP-2-acetamido-2-deoxy-alpha-D-ribo-hex-3-uluronate <=> UDP-2-acetamido-3-amino-2,3-dideoxy-alpha-D-glucuronate. UDP-2-acetamido-2-deoxy-alpha-D-ribo-hex-3-uluronate + L-Glutamate <=> UDP-2-acetamido-3-amino-2,3-dideoxy-alpha-D-glucuronate + 2-Oxoglutarate (R10141, EC 2.6.1.98). Catalysed by UDP-2-acetamido-2-deoxy-ribo-hexuluronate aminotransferase: Sama_2257.
(4) UDP-2-acetamido-3-amino-2,3-dideoxy-alpha-D-glucuronate <=> UDP-2,3-diacetamido-2,3-dideoxy-alpha-D-glucuronate. Acetyl-CoA + UDP-2-acetamido-3-amino-2,3-dideoxy-alpha-D-glucuronate <=> CoA + UDP-2,3-diacetamido-2,3-dideoxy-alpha-D-glucuronate (R10100, EC 2.3.1.201). Catalysed by UDP-2-acetamido-3-amino-2,3-dideoxy-glucuronate N-acetyltransferase: Sama_2258.
(5) UDP-2,3-diacetamido-2,3-dideoxy-alpha-D-glucuronate <=> UDP-2,3-diacetamido-2,3-dideoxy-alpha-D-mannuronate. Reaction R09600. No gene is listed for this step.

## Reaction sequence 77 (genes listed for only part of it)
(1) L-Glutamate <=> 4-Aminobutanoate. Reaction R00261. No gene is listed for this step.
(2) 4-Aminobutanoate <=> Succinate semialdehyde. 4-Aminobutanoate + 2-Oxoglutarate <=> Succinate semialdehyde + L-Glutamate (R01648, EC 2.6.1.19). Catalysed by 4-aminobutyrate aminotransferase / (S)-3-amino-2-methylpropionate transaminase / 5-aminovalerate transaminase: Sama_2636, Sama_3606.
(3) Succinate semialdehyde <=> Succinate. Succinate semialdehyde + NAD+ + H2O <=> Succinate + NADH + H+ (R00713, EC 1.2.1.16). Catalysed by succinate-semialdehyde dehydrogenase / glutarate-semialdehyde dehydrogenase: Sama_2637. Alternatively: Succinate semialdehyde + NADP+ + H2O <=> Succinate + NADPH + H+ (R00714, EC 1.2.1.16, 1.2.1.79). Catalysed by succinate-semialdehyde dehydrogenase / glutarate-semialdehyde dehydrogenase: Sama_2637.

## Reaction sequence 78 (genes listed for only part of it)
(1) Putrescine <=> gamma-L-Glutamylputrescine. Reaction R07414. No gene is listed for this step.
(2) gamma-L-Glutamylputrescine <=> gamma-Glutamyl-gamma-aminobutyraldehyde. gamma-L-Glutamylputrescine + H2O + Oxygen <=> gamma-Glutamyl-gamma-aminobutyraldehyde + Ammonia + Hydrogen peroxide (R07415, EC 1.4.3.-). Catalysed by gamma-glutamylputrescine oxidase: Sama_2077, Sama_2638, Sama_2647.
(3) gamma-Glutamyl-gamma-aminobutyraldehyde <=> 4-(L-gamma-Glutamylamino)butanoate. gamma-Glutamyl-gamma-aminobutyraldehyde + NAD+ + H2O <=> 4-(L-gamma-Glutamylamino)butanoate + NADH + H+ (R07417, EC 1.2.1.99). Catalysed by 4-(gamma-glutamylamino)butanal dehydrogenase: Sama_2648. Alternatively: gamma-Glutamyl-gamma-aminobutyraldehyde + NADP+ + H2O <=> 4-(L-gamma-Glutamylamino)butanoate + NADPH + H+ (R07418, EC 1.2.1.99). Catalysed by 4-(gamma-glutamylamino)butanal dehydrogenase: Sama_2648.
(4) 4-(L-gamma-Glutamylamino)butanoate <=> 4-Aminobutanoate. Reaction R07419. No gene is listed for this step.

## Reaction sequence 79 (genes listed for only part of it)
(1) Pyruvate <=> (R)-2-Methylmalate. Reaction R07399. No gene is listed for this step.
(2) (R)-2-Methylmalate <=> 2-Methylmaleate. (R)-2-Methylmalate <=> 2-Methylmaleate + H2O (R03896, EC 4.2.1.35). Catalysed by 3-isopropylmalate/(R)-2-methylmalate dehydratase large subunit: Sama_0337; 3-isopropylmalate/(R)-2-methylmalate dehydratase small subunit: Sama_0338.
(3) 2-Methylmaleate <=> D-erythro-3-Methylmalate. 2-Methylmaleate + H2O <=> D-erythro-3-Methylmalate (R03898, EC 4.2.1.35). Catalysed by 3-isopropylmalate/(R)-2-methylmalate dehydratase large subunit: Sama_0337; 3-isopropylmalate/(R)-2-methylmalate dehydratase small subunit: Sama_0338.
(4) D-erythro-3-Methylmalate <=> 2-Oxobutanoate. 2-Oxobutanoate + CO2 + NADH + H+ <=> D-erythro-3-Methylmalate + NAD+ (R00994, EC 1.1.1.85). Catalysed by 3-isopropylmalate dehydrogenase: Sama_0336.

## Reaction sequence 80 (genes listed for only part of it)
(1) D-Galactose <=> alpha-D-Galactose (R10619, EC 5.1.3.3). Catalysed by aldose 1-epimerase: Sama_0535.
(2) alpha-D-Galactose <=> alpha-D-Galactose 1-phosphate. ATP + alpha-D-Galactose <=> ADP + alpha-D-Galactose 1-phosphate (R01092, EC 2.7.1.6). Catalysed by galactokinase: Sama_0536.
(3) alpha-D-Galactose 1-phosphate + UDP-glucose <=> UDP-alpha-D-galactose + D-Glucose 1-phosphate. Reaction R00955. No gene is listed for this step.
(4) UDP-alpha-D-galactose <=> UDP-glucose. UDP-glucose <=> UDP-alpha-D-galactose (R00291, EC 5.1.3.2). Catalysed by UDP-glucose 4-epimerase: Sama_2224.

## Reaction sequence 81 (genes listed for only part of it)
(1) L-Methionine <=> S-Adenosyl-L-methionine. Reaction R00177 (Sama_0509, Sama_2760), as in step 1 of reaction sequence 65.
(2) S-Adenosyl-L-methionine <=> S-Adenosyl-L-homocysteine. Reaction R10404. No gene is listed for this step.
(3) S-Adenosyl-L-homocysteine <=> S-Ribosyl-L-homocysteine. S-Adenosyl-L-homocysteine + H2O <=> S-Ribosyl-L-homocysteine + Adenine (R00194, EC 3.2.2.9). Catalysed by adenosylhomocysteine nucleosidase: Sama_0855.
(4) S-Ribosyl-L-homocysteine <=> L-Homocysteine. S-Ribosyl-L-homocysteine <=> (S)-4,5-Dihydroxypentane-2,3-dione + L-Homocysteine (R01291, EC 4.4.1.21). Catalysed by S-ribosylhomocysteine lyase: Sama_2541.
(5) L-Homocysteine <=> L-Cystathionine. Reaction R10305. No gene is listed for this step.
(6) L-Cystathionine <=> L-Cysteine. Reaction R01001. No gene is listed for this step.

## Reaction sequence 82 (genes listed for only part of it)
(1) 5-(2-Hydroxyethyl)-4-methylthiazole <=> 4-Methyl-5-(2-phosphooxyethyl)thiazole. Reaction R04448. No gene is listed for this step.
(2) New starting compound: 4-Amino-5-hydroxymethyl-2-methylpyrimidine <=> 4-Amino-2-methyl-5-(phosphooxymethyl)pyrimidine. ATP + 4-Amino-5-hydroxymethyl-2-methylpyrimidine <=> ADP + 4-Amino-2-methyl-5-(phosphooxymethyl)pyrimidine (R03471, EC 2.7.1.49). Catalysed by hydroxymethylpyrimidine kinase / phosphomethylpyrimidine kinase / thiamine-phosphate diphosphorylase: Sama_1859.
(3) 4-Amino-2-methyl-5-(phosphooxymethyl)pyrimidine <=> 4-Amino-5-hydroxymethyl-2-methylpyrimidine diphosphate. Reaction R04509 (Sama_1859), as in step 7 of reaction sequence 18.
(4) 4-Amino-5-hydroxymethyl-2-methylpyrimidine diphosphate + 4-Methyl-5-(2-phosphooxyethyl)thiazole <=> Thiamin monophosphate. 4-Amino-5-hydroxymethyl-2-methylpyrimidine diphosphate + 4-Methyl-5-(2-phosphooxyethyl)thiazole <=> Diphosphate + Thiamin monophosphate (R03223, EC 2.5.1.3). Catalysed by hydroxymethylpyrimidine kinase / phosphomethylpyrimidine kinase / thiamine-phosphate diphosphorylase: Sama_1859.

## Reaction sequence 83 (genes listed for only part of it)
(1) Dimethylallyl diphosphate + Isopentenyl diphosphate <=> Geranyl diphosphate. Dimethylallyl diphosphate + Isopentenyl diphosphate <=> Diphosphate + Geranyl diphosphate (R01658, EC 2.5.1.1). Catalysed by farnesyl diphosphate synthase: Sama_2435.
(2) Geranyl diphosphate + Isopentenyl diphosphate <=> trans,trans-Farnesyl diphosphate. Geranyl diphosphate + Isopentenyl diphosphate <=> Diphosphate + trans,trans-Farnesyl diphosphate (R02003, EC 2.5.1.10). Catalysed by farnesyl diphosphate synthase: Sama_2435.
(3) trans,trans-Farnesyl diphosphate + Isopentenyl diphosphate <=> Geranylgeranyl diphosphate. Reaction R02061. No gene is listed for this step.

## Reaction sequence 84 (genes listed for only part of it)
(1) GMP <=> Guanosine. GMP + H2O <=> Guanosine + Orthophosphate (R01227, EC 3.1.3.5, 3.1.3.-). Catalysed by 5'-nucleotidase: Sama_2370; 5'-nucleotidase: Sama_2099; 5'/3'-nucleotidase: Sama_1041; 5'-nucleotidase / UDP-sugar diphosphatase: Sama_2021; GMP/IMP 5'-nucleotidase: Sama_0182.
(2) Guanosine <=> Guanine. Guanosine + Orthophosphate <=> Guanine + alpha-D-Ribose 1-phosphate (R02147, EC 2.4.2.1). Catalysed by purine-nucleoside phosphorylase: Sama_0976; purine-nucleoside/S-methyl-5'-thioadenosine phosphorylase / adenosine deaminase: Sama_2604; purine/pyrimidine-nucleoside phosphorylase: Sama_3424.
(3) Guanine <=> Xanthine. Reaction R01676. No gene is listed for this step.
(4) Xanthine <=> Urate. Reaction R02103 or R02107. No gene is listed for this step.

## Reaction sequence 85 (genes listed for only part of it)
(1) Sedoheptulose 7-phosphate <=> D-glycero-alpha-D-manno-Heptose 7-phosphate (R09769, EC 5.3.1.28). Catalysed by D-sedoheptulose 7-phosphate isomerase: Sama_3356.
(2) D-glycero-alpha-D-manno-Heptose 7-phosphate <=> D-glycero-alpha-D-manno-Heptose 1,7-bisphosphate. Reaction R09770. No gene is listed for this step.
(3) D-glycero-alpha-D-manno-Heptose 1,7-bisphosphate <=> D-glycero-alpha-D-manno-Heptose 1-phosphate. D-glycero-alpha-D-manno-Heptose 1,7-bisphosphate + H2O <=> D-glycero-alpha-D-manno-Heptose 1-phosphate + Orthophosphate (R09771, EC 3.1.3.83). Catalysed by D-glycero-D-manno-heptose 1,7-bisphosphate phosphatase: Sama_1535.
(4) D-glycero-alpha-D-manno-Heptose 1-phosphate <=> GDP-D-glycero-alpha-D-manno-heptose. Reaction R09772. No gene is listed for this step.

## Further reactions
3-Hydroxypropionyl-CoA <=> Propenoyl-CoA. 3-Hydroxypropionyl-CoA <=> Propenoyl-CoA + H2O (R03045, EC 4.2.1.17). Catalysed by 3-hydroxyacyl-CoA dehydrogenase / enoyl-CoA hydratase / 3-hydroxybutyryl-CoA epimerase: Sama_2167; 3-hydroxyacyl-CoA dehydrogenase / enoyl-CoA hydratase / 3-hydroxybutyryl-CoA epimerase / enoyl-CoA isomerase: Sama_0032.
7,9,12-Octaketide intermediate 3 <=> Octaketide bicyclic intermediate. 7,9,12-Octaketide intermediate 3 <=> Octaketide bicyclic intermediate + H2O (R09305, EC 4.-.-.-). Catalysed by cyclase: Sama_1415.
Acetaldehyde <=> Acetyl-CoA. Acetaldehyde + CoA + NAD+ <=> Acetyl-CoA + NADH + H+ (R00228, EC 1.2.1.10). Catalysed by acetaldehyde dehydrogenase / alcohol dehydrogenase: Sama_1693.
3-Oxo-OPC8-CoA <=> OPC6-CoA. OPC6-CoA + Acetyl-CoA <=> CoA + 3-Oxo-OPC8-CoA (R07891, EC 2.3.1.16). Catalysed by acetyl-CoA acyltransferase: Sama_0031, Sama_2168.
3-Oxo-OPC6-CoA <=> OPC4-CoA. OPC4-CoA + Acetyl-CoA <=> CoA + 3-Oxo-OPC6-CoA (R07895, EC 2.3.1.16). Catalysed by acetyl-CoA acyltransferase: Sama_0031, Sama_2168.
3-Oxo-OPC4-CoA <=> (+)-7-Isojasmonic acid CoA. (+)-7-Isojasmonic acid CoA + Acetyl-CoA <=> CoA + 3-Oxo-OPC4-CoA (R07899, EC 2.3.1.16). Catalysed by acetyl-CoA acyltransferase: Sama_0031, Sama_2168.
Acetoacetyl-CoA <=> (R)-3-Hydroxybutanoyl-CoA. (R)-3-Hydroxybutanoyl-CoA + NADP+ <=> Acetoacetyl-CoA + NADPH + H+ (R01977, EC 1.1.1.36). Catalysed by acetoacetyl-CoA reductase: Sama_2250.
2-Oxoglutarate <=> L-Glutamate. L-Glutamate + NADP+ + H2O <=> 2-Oxoglutarate + Ammonia + NADPH + H+ (R00248, EC 1.4.1.13). Catalysed by glutamate synthase (NADPH) large chain: Sama_0857; glutamate synthase (NADPH) small chain: Sama_0856.
D-Erythrose 4-phosphate + Glycerone phosphate <=> Sedoheptulose 1,7-bisphosphate. Sedoheptulose 1,7-bisphosphate <=> Glycerone phosphate + D-Erythrose 4-phosphate (R01829, EC 4.1.2.13). Catalysed by fructose-bisphosphate aldolase, class II: Sama_2756.
trans-Anhydromevalonate 5-phosphate <=> Isopentenyl phosphate. trans-Anhydromevalonate 5-phosphate <=> Isopentenyl phosphate + CO2 (R12895, EC 4.1.1.126). Catalysed by flavin prenyltransferase: Sama_0770.
Phosphoenolpyruvate <=> Pyruvate. ATP + Pyruvate <=> ADP + Phosphoenolpyruvate (R00200, EC 2.7.1.40). Catalysed by pyruvate kinase: Sama_1814.
5-Aminopentanoate <=> 5-Oxopentanoate. 5-Aminopentanoate + 2-Oxoglutarate <=> 5-Oxopentanoate + L-Glutamate (R02274, EC 2.6.1.48). Catalysed by 4-aminobutyrate aminotransferase / (S)-3-amino-2-methylpropionate transaminase / 5-aminovalerate transaminase: Sama_2636, Sama_3606.
5-Oxopentanoate <=> Glutarate. 5-Oxopentanoate + NAD+ + H2O <=> Glutarate + NADH + H+ (R02401, EC 1.2.1.20). Catalysed by succinate-semialdehyde dehydrogenase / glutarate-semialdehyde dehydrogenase: Sama_2637.
Glutaryl-CoA <=> Crotonoyl-CoA. Glutaryl-CoA + Electron-transferring flavoprotein <=> Crotonoyl-CoA + Reduced electron-transferring flavoprotein + CO2 (R02488, EC 1.3.8.6). Catalysed by glutaryl-CoA dehydrogenase: Sama_2796.
L-Lysine <=> D-Lysine (R00460, EC 5.1.1.10). Catalysed by amino-acid racemase: Sama_2886.
Uridine <=> alpha-D-Ribose 1-phosphate. Uridine + Orthophosphate <=> Uracil + alpha-D-Ribose 1-phosphate (R01876, EC 2.4.2.2, 2.4.2.3). Catalysed by uridine phosphorylase: Sama_0412; purine/pyrimidine-nucleoside phosphorylase: Sama_3424.
5-Carboxy-2-pentenoyl-CoA <=> (3S)-3-Hydroxyadipyl-CoA. 5-Carboxy-2-pentenoyl-CoA + H2O <=> (3S)-3-Hydroxyadipyl-CoA (R06942, EC 4.2.1.17). Catalysed by 3-hydroxyacyl-CoA dehydrogenase / enoyl-CoA hydratase / 3-hydroxybutyryl-CoA epimerase: Sama_2167; 3-hydroxyacyl-CoA dehydrogenase / enoyl-CoA hydratase / 3-hydroxybutyryl-CoA epimerase / enoyl-CoA isomerase: Sama_0032.
(3S)-3-Hydroxyadipyl-CoA <=> 3-Oxoadipyl-CoA. (3S)-3-Hydroxyadipyl-CoA + NAD+ <=> 3-Oxoadipyl-CoA + NADH + H+ (R06941, EC 1.1.1.35). Catalysed by 3-hydroxyacyl-CoA dehydrogenase / enoyl-CoA hydratase / 3-hydroxybutyryl-CoA epimerase: Sama_2167; 3-hydroxyacyl-CoA dehydrogenase / enoyl-CoA hydratase / 3-hydroxybutyryl-CoA epimerase / enoyl-CoA isomerase: Sama_0032.
3-Oxoadipyl-CoA <=> Succinyl-CoA. Succinyl-CoA + Acetyl-CoA <=> CoA + 3-Oxoadipyl-CoA (R00829, EC 2.3.1.16). Catalysed by acetyl-CoA acyltransferase: Sama_0031, Sama_2168.
3,4-Dihydroxy-L-phenylalanine <=> 4,5-seco-Dopa. 3,4-Dihydroxy-L-phenylalanine + Oxygen <=> 4,5-seco-Dopa (R08836, EC 1.13.11.-). Catalysed by 4,5-DOPA dioxygenase extradiol: Sama_0409.
Coproporphyrin III <=> Fe-coproporphyrin III. Fe-coproporphyrin III + 2 H+ <=> Coproporphyrin III + Fe2+ (R11329, EC 4.99.1.9). Catalysed by protoporphyrin/coproporphyrin ferrochelatase: Sama_1316.
3-Hydroxy-L-kynurenine <=> 3-Hydroxyanthranilate. 3-Hydroxy-L-kynurenine + H2O <=> 3-Hydroxyanthranilate + L-Alanine (R02668, EC 3.7.1.3). Catalysed by kynureninase: Sama_3417.
D-Mannose 6-phosphate <=> D-Mannose 1-phosphate (R01818, EC 5.4.2.8). Catalysed by phosphomannomutase: Sama_1189.
Oxaloacetate <=> L-Aspartate. L-Aspartate + 2-Oxoglutarate <=> Oxaloacetate + L-Glutamate (R00355, EC 2.6.1.1). Catalysed by aspartate aminotransferase: Sama_1733.
Pyruvate <=> L-Alanine. L-Alanine + 2-Oxoglutarate <=> Pyruvate + L-Glutamate (R00258, EC 2.6.1.2). Catalysed by alanine-synthesizing transaminase: Sama_1697.
N-Acetyl-L-citrulline <=> L-Citrulline. N-Acetyl-L-citrulline + H2O <=> Acetate + L-Citrulline (R09107, EC 3.5.1.16). Catalysed by acetylornithine deacetylase: Sama_0255.
Anthraniloyl-CoA <=> 2-Methylquinolin-4-ol. Anthraniloyl-CoA + 2 Malonyl-CoA <=> 2-Methylquinolin-4-ol + 3 CO2 + 3 CoA (R12049, EC 2.3.1.-). Catalysed by acyl carrier protein: Sama_1979, Sama_3379, Sama_3380.
Indoleglycerol phosphate <=> Indole. Indoleglycerol phosphate <=> Indole + D-Glyceraldehyde 3-phosphate (R02340, EC 4.2.1.20). Catalysed by tryptophan synthase alpha chain: Sama_2134; tryptophan synthase beta chain: Sama_2133.
Acetate <=> Acetyl-CoA. ATP + Acetate + CoA <=> AMP + Diphosphate + Acetyl-CoA (R00235, EC 6.2.1.1). Catalysed by acetyl-CoA synthetase: Sama_2079.
5,10-Methylenetetrahydrofolate <=> 5-Methyltetrahydrofolate. 5-Methyltetrahydrofolate + NAD+ <=> 5,10-Methylenetetrahydrofolate + NADH + H+ (R07168, EC 1.5.1.54). Catalysed by methylenetetrahydrofolate reductase (NADH): Sama_3169.
Thiamin monophosphate <=> Thiamine. Thiamin monophosphate + H2O <=> Thiamine + Orthophosphate (R02135, EC 3.1.3.1, 3.1.3.100). Catalysed by alkaline phosphatase: Sama_0502, Sama_0573; ribosome biogenesis GTPase / thiamine phosphate phosphatase: Sama_3033.
UDP-2-acetamido-2,6-dideoxy-beta-L-arabino-hexos-4-ulose <=> UDP-4-amino-4,6-dideoxy-N-acetyl-beta-L-idosamine. UDP-2-acetamido-2,6-dideoxy-beta-L-arabino-hexos-4-ulose + L-Glutamate <=> UDP-4-amino-4,6-dideoxy-N-acetyl-beta-L-idosamine + 2-Oxoglutarate (R12606, EC 2.6.1.-). Catalysed by UDP-4-amino-4,6-dideoxy-N-acetyl-beta-L-idosamine transaminase / UDP-N-acetylbacillosamine transaminase: Sama_2329.
UDP-2,4-diacetamido-2,4,6-trideoxy-beta-L-gulose <=> 2,4-Diacetamido-2,4,6-trideoxy-beta-L-gulose. UDP-2,4-diacetamido-2,4,6-trideoxy-beta-L-gulose + H2O <=> 2,4-Diacetamido-2,4,6-trideoxy-beta-L-gulose + UDP (R12564, EC 3.6.1.-). Catalysed by UDP-2,4-diacetamido-2,4,6-trideoxy-beta-L-gulopyranose hydrolase / UDP-2-acetamido-4-(D-alanylamino)-2,4,6-trideoxy-alpha-D-mannopyranose hydrolase: Sama_2335.
UDP-N-acetyl-alpha-D-glucosamine <=> UDP-2-acetamido-4-dehydro-2,6-dideoxyglucose. UDP-N-acetyl-alpha-D-glucosamine <=> UDP-2-acetamido-4-dehydro-2,6-dideoxyglucose + H2O (R10266, EC 4.2.1.135). Catalysed by UDP-N-acetylglucosamine 4,6-dehydratase: Sama_2244.
UDP-2-acetamido-4-dehydro-2,6-dideoxyglucose <=> UDP-2-acetamido-4-amino-2,4,6-trideoxy-alpha-D-glucose. UDP-2-acetamido-4-amino-2,4,6-trideoxy-alpha-D-glucose + 2-Oxoglutarate <=> UDP-2-acetamido-4-dehydro-2,6-dideoxyglucose + L-Glutamate (R04529, EC 2.6.1.34). Catalysed by UDP-4-amino-4,6-dideoxy-N-acetyl-beta-L-idosamine transaminase / UDP-N-acetylbacillosamine transaminase: Sama_2329.
UDP-2-acetamido-4-(D-alanylamino)-2,4,6-trideoxy-alpha-D-mannopyranose <=> 2-Acetamido-4-(D-alanylamino)-2,4,6-trideoxy-D-mannopyranose. UDP-2-acetamido-4-(D-alanylamino)-2,4,6-trideoxy-alpha-D-mannopyranose + H2O <=> 2-Acetamido-4-(D-alanylamino)-2,4,6-trideoxy-D-mannopyranose + UDP (R12559, EC 3.6.1.-). Catalysed by UDP-2,4-diacetamido-2,4,6-trideoxy-beta-L-gulopyranose hydrolase / UDP-2-acetamido-4-(D-alanylamino)-2,4,6-trideoxy-alpha-D-mannopyranose hydrolase: Sama_2335.
Starch <=> Maltodextrin. Starch + n H2O <=> (n+1) Maltodextrin (R11261, EC 3.2.1.68). Catalysed by isoamylase: Sama_2452.
L-Threonine <=> 2-Oxobutanoate. L-Threonine <=> 2-Oxobutanoate + Ammonia (R00996, EC 4.3.1.19). Catalysed by threonine dehydratase: Sama_3278.
(Gal)1 (GlcNAc)2 (S)1 <=> (Gal)1 (GlcNAc)1 (S)1. G13074 + H2O <=> G01391 + N-Acetyl-D-glucosamine (R07809, EC 3.2.1.52). Catalysed by hexosaminidase: Sama_0943.
(Gal)1 (GlcNAc)2 (S)2 <=> (Gal)1 (GlcNAc)1 (S)1. G13073 + H2O <=> G01391 + N-Acetyl-D-glucosamine 6-sulfate (R07810, EC 3.2.1.52). Catalysed by hexosaminidase: Sama_0943.
L-Tryptophan <=> 7-Chloro-L-tryptophan. L-Tryptophan + FADH2 + Cl- + Oxygen + H+ <=> 7-Chloro-L-tryptophan + FAD + 2 H2O (R09570, EC 1.14.19.9). Catalysed by tryptophan 7-halogenase: Sama_0939.
Ammonia <=> L-Glutamine. ATP + L-Glutamate + Ammonia <=> ADP + Orthophosphate + L-Glutamine (R00253, EC 6.3.1.2). Catalysed by glutamine synthetase: Sama_1174, Sama_2644, Sama_3416.
(2R)-3-Sulfolactate <=> 3-Sulfopyruvate. (2R)-3-Sulfolactate + NAD+ <=> 3-Sulfopyruvate + NADH + H+ (R07136, EC 1.1.1.37). Catalysed by malate dehydrogenase: Sama_0672.
3-Oxopropanoate <=> Acetyl-CoA. 3-Oxopropanoate + CoA + NAD+ <=> Acetyl-CoA + CO2 + NADH + H+ (R00705, EC 1.2.1.18, 1.2.1.27). Catalysed by malonate-semialdehyde dehydrogenase (acetylating) / methylmalonate-semialdehyde dehydrogenase: Sama_1376, Sama_2650.
3-Oxopropanoate <=> Acetyl-CoA. 3-Oxopropanoate + CoA + NADP+ <=> Acetyl-CoA + CO2 + NADPH + H+ (R00706, EC 1.2.1.18). Catalysed by malonate-semialdehyde dehydrogenase (acetylating) / methylmalonate-semialdehyde dehydrogenase: Sama_1376, Sama_2650.
O-Phospho-L-homoserine <=> L-Threonine. O-Phospho-L-homoserine + H2O <=> L-Threonine + Orthophosphate (R01466, EC 4.2.3.1). Catalysed by threonine synthase: Sama_0907.
Reduced FMN <=> FMN. Reduced FMN + NAD+ <=> FMN + NADH + H+ (R05705, EC 1.5.1.41). Catalysed by NAD(P)H-flavin reductase: Sama_0425.
5-Carboxymethyl-2-hydroxymuconate <=> 5-Carboxy-2-oxohept-3-enedioate (R04379, EC 5.3.3.10). Catalysed by 5-carboxymethyl-2-hydroxymuconate isomerase: Sama_2103.
Acetoacetate <=> (R)-3-Hydroxybutanoate. (R)-3-Hydroxybutanoate + NAD+ <=> Acetoacetate + NADH + H+ (R01361, EC 1.1.1.30). Catalysed by 3-hydroxybutyrate dehydrogenase: Sama_0517.
1-Dephospho-KDO2-lipid A <=> 1-PEtN-KDO2-lipid A. Phosphatidylethanolamine + 1-Dephospho-KDO2-lipid A <=> Diacylglycerol + 1-PEtN-KDO2-lipid A (R12202, EC 2.7.8.43). Catalysed by lipid A ethanolaminephosphotransferase: Sama_1758.
L-Serine <=> Pyruvate. L-Serine <=> Pyruvate + Ammonia (R00220, EC 4.3.1.17, 4.3.1.19). Catalysed by L-serine dehydratase: Sama_1325, Sama_2771; threonine dehydratase: Sama_3278.
8-Amino-7-(carboxyamino)nonanoate <=> Dethiobiotin. 8-Amino-7-(carboxyamino)nonanoate + ATP <=> Dethiobiotin + ADP + Orthophosphate (R12934, EC 6.3.3.3). Catalysed by dethiobiotin synthetase: Sama_1441.
S-Adenosyl-L-methionine <=> S-Adenosyl-L-homocysteine. S-Adenosyl-L-methionine + DNA cytosine <=> S-Adenosyl-L-homocysteine + 5-Methylcytosine in DNA (R04858, EC 2.1.1.37). Catalysed by DNA (cytosine-5)-methyltransferase 1: Sama_0281.
1D-myo-Inositol 3-phosphate <=> myo-Inositol. 1D-myo-Inositol 3-phosphate + H2O <=> myo-Inositol + Orthophosphate (R01187, EC 3.1.3.25). Catalysed by myo-inositol-1(or 4)-monophosphatase: Sama_1289.
L-Arginine <=> Agmatine. L-Arginine <=> Agmatine + CO2 (R00566, EC 4.1.1.19). Catalysed by arginine decarboxylase: Sama_1963.
(S)-Malate <=> Pyruvate + CO2. (S)-Malate + NADP+ <=> Pyruvate + CO2 + NADPH + H+ (R00216, EC 1.1.1.40). Catalysed by malate dehydrogenase (oxaloacetate-decarboxylating)(NADP+): Sama_0448.
sn-Glycerol 3-phosphate <=> 1-Acyl-sn-glycerol 3-phosphate. sn-Glycerol 3-phosphate + Acyl-CoA <=> 1-Acyl-sn-glycerol 3-phosphate + CoA (R00851, EC 2.3.1.15). Catalysed by glycerol-3-phosphate O-acyltransferase: Sama_3480.
1-Acyl-sn-glycerol 3-phosphate <=> Phosphatidate. Phosphatidate + CoA <=> 1-Acyl-sn-glycerol 3-phosphate + Acyl-CoA (R02241, EC 2.3.1.51). Catalysed by 1-acyl-sn-glycerol-3-phosphate acyltransferase: Sama_3139.
(S)-1-Pyrroline-5-carboxylate <=> L-Proline. L-Proline + NAD+ <=> (S)-1-Pyrroline-5-carboxylate + NADH + H+ (R01248, EC 1.5.1.2). Catalysed by pyrroline-5-carboxylate reductase: Sama_2478.
UDP-N-acetyl-D-galactosamine <=> UDP-N-acetyl-D-galactosaminuronic acid. UDP-N-acetyl-D-galactosamine + 2 NAD+ + H2O <=> UDP-N-acetyl-D-galactosaminuronic acid + 2 NADH + 2 H+ (R06894, EC 1.1.1.-). Catalysed by UDP-N-acetyl-D-glucosamine/UDP-N-acetyl-D-galactosamine dehydrogenase: Sama_2260.
3-(Methylthio)propanoyl-CoA <=> 3-(Methylthio)acryloyl-CoA. 3-(Methylthio)propanoyl-CoA + Acceptor <=> 3-(Methylthio)acryloyl-CoA + Reduced acceptor (R11130, EC 1.3.99.41). Catalysed by 3-(methylsulfanyl)propanoyl-CoA dehydrogenase: Sama_1743.

Name of this pathway: Metabolic pathways - Shewanella amazonensis
KEGG pathway saz01100
